One subsystem of BA (cumbof/muODE), a genome-scale metabolic model of an organism or community that the file does not name: 9 reactions and 2 genes.

1. L-Aspartate:2-oxoglutarate aminotransferase, EC 2.6.1.1, 2.6.1.57, 2.6.1.27
   2-Oxoglutarate + L-Aspartate <=> L-Glutamate + Oxaloacetate  (cytosol)
   Genes: AP009256_1_205 or AP009256_1_254

2. L-Tryptophan:2-oxoglutarate aminotransferase, EC 2.6.1.1, 2.6.1.57, 2.6.1.27
   2-Oxoglutarate + L-Tryptophan <=> L-Glutamate + Indolepyruvate  (cytosol)
   Genes: AP009256_1_205 or AP009256_1_254

3. L-Phenylalanine:2-oxoglutarate aminotransferase, EC 2.6.1.1, 2.6.1.57, 2.6.1.27
   2-Oxoglutarate + L-Phenylalanine <=> L-Glutamate + Phenylpyruvate  (cytosol)
   Genes: AP009256_1_205 or AP009256_1_254

4. L-Tyrosine:2-oxoglutarate aminotransferase, EC 2.6.1.1, 2.6.1.57, 2.6.1.27
   2-Oxoglutarate + L-Tyrosine <=> L-Glutamate + p-hydroxyphenylpyruvate  (cytosol)
   Genes: AP009256_1_205 or AP009256_1_254

5. L-Cysteine:2-oxoglutarate aminotransferase, EC 2.6.1.1, 2.6.1.57, 2.6.1.27
   2-Oxoglutarate + L-Cysteine <=> L-Glutamate + Mercaptopyruvate  (cytosol)
   Genes: AP009256_1_205 or AP009256_1_254

6. L-Cysteate:2-oxoglutarate aminotransferase, EC 2.6.1.1, 2.6.1.57, 2.6.1.27
   2-Oxoglutarate + L-Cysteate <=> L-Glutamate + 3-Sulfopyruvate  (cytosol)
   Genes: AP009256_1_205 or AP009256_1_254

7. 3-Sulfino-L-alanine:2-oxoglutarate aminotransferase, EC 2.6.1.1, 2.6.1.57, 2.6.1.27
   2-Oxoglutarate + 3-Sulfinoalanine <=> L-Glutamate + 3-Sulfinopyruvate  (cytosol)
   Genes: AP009256_1_205 or AP009256_1_254

8. 5-Hydroxy-L-tryptophan:2-oxoglutarate aminotransferase, EC 2.6.1.1, 2.6.1.57, 2.6.1.27
   2-Oxoglutarate + 5-Hydroxy-L-tryptophan <=> L-Glutamate + 5-Hydroxyindolepyruvate  (cytosol)
   Genes: AP009256_1_205 or AP009256_1_254

9. L-erythro-4-Hydroxyglutamate:2-oxoglutarate aminotransferase, EC 2.6.1.1, 2.6.1.57, 2.6.1.27
   2-Oxoglutarate + (2S,4R)-2-amino-4-hydroxypentanedioate <=> L-Glutamate + (2R)-2-hydroxy-4-oxopentanedioate  (cytosol)
   Genes: AP009256_1_205 or AP009256_1_254

Subsystem: PWY-8017-2